One subsystem of Fischerella-sp-NIES-3754 (paromita98/RECONSTRUCTION-OF-GENOME-SCALE-METABOLIC-MODEL), a genome-scale metabolic model of an organism or community that the file does not name: 10 reactions and 9 genes.

1. hydrogen-carbonate:L-glutamine amido-ligase (ADP-forming, carbamate-phosphorylating), EC 6.3.5.5, 2.7.2.9
   H2O + 2 ATP + L-Glutamine + H2CO3 => Phosphate + 2 H+ + 2 ADP + L-Glutamate + Carbamoylphosphate  (cytosol)
   Genes: NZ_AP017305_1_2350194_2349073 and NZ_AP017305_1_4456975_4453694

2. Acetyl-CoA:L-glutamate N-acetyltransferase, EC 2.3.1.1
   L-Glutamate + Acetyl-CoA => H+ + CoA + N-Acetyl-L-glutamate  (cytosol)
   Genes: NZ_AP017305_1_2853914_2855134

3. ATP:N-acetyl-L-glutamate 5-phosphotransferase, EC 2.7.2.8
   ATP + N-Acetyl-L-glutamate <=> ADP + n-acetylglutamyl-phosphate  (cytosol)
   Genes: NZ_AP017305_1_3947489_3948373

4. N-acetyl-L-glutamate-5-semialdehyde:NADP+ 5-oxidoreductase (phosphrylating), EC 1.2.1.38
   Phosphate + NADP + 2-Acetamido-5-oxopentanoate <=> H+ + NADPH + n-acetylglutamyl-phosphate  (cytosol)
   Genes: NZ_AP017305_1_2263288_2262257

5. N2-Acetyl-L-ornithine:L-glutamate N-acetyltransferase, EC 2.3.1.35
   L-Glutamate + N-Acetylornithine => N-Acetyl-L-glutamate + Ornithine  (cytosol)
   Genes: NZ_AP017305_1_2853914_2855134

6. Carbamoyl-phosphate:L-ornithine carbamoyltransferase, EC 2.1.3.3
   Carbamoylphosphate + Ornithine => Phosphate + H+ + Citrulline  (cytosol)
   Genes: NZ_AP017305_1_3352967_3353866

7. L-Citrulline:L-aspartate ligase (AMP-forming), EC 6.3.4.5
   ATP + L-Aspartate + Citrulline => PPi + 2 H+ + AMP + L-Argininosuccinate  (cytosol)
   Genes: NZ_AP017305_1_3363133_3364329

8. 2-(Nomega-L-arginino)succinate arginine-lyase (fumarate-forming), EC 4.3.2.1
   L-Argininosuccinate <=> Fumarate + L-Arginine  (cytosol)
   Genes: NZ_AP017305_1_173766_172399

9. N2-Acetyl-L-ornithine:2-oxoglutarate aminotransferase, EC 2.6.1.11, 2.6.1.69
   2-Oxoglutarate + N-Acetylornithine <=> L-Glutamate + 2-Acetamido-5-oxopentanoate  (cytosol)
   Genes: NZ_AP017305_1_2842657_2843817

10. rxn07456, EC 6.3.5.5, 2.7.2.9
   NH3 + 2 ATP + H2CO3 => Phosphate + 2 H+ + 2 ADP + Carbamoylphosphate  (cytosol)
   Genes: NZ_AP017305_1_2350194_2349073 and NZ_AP017305_1_4456975_4453694

Genes: NZ_AP017305_1_2853914_2855134, NZ_AP017305_1_2350194_2349073, NZ_AP017305_1_4456975_4453694, NZ_AP017305_1_173766_172399, NZ_AP017305_1_3352967_3353866, NZ_AP017305_1_3363133_3364329, NZ_AP017305_1_2842657_2843817, NZ_AP017305_1_3947489_3948373, NZ_AP017305_1_2263288_2262257

Subsystem: L-arginine biosynthesis II (acetyl cycle)